One subsystem of Clostridium ljungdahlii DSM 13528 (ThierryMondeel/BST_2017_Gear-shifting), a genome-scale metabolic model of Clostridium ljungdahlii DSM 13528: 3 reactions and 4 genes.

- 2-Deoxy-D-ribose 5-phosphate -> Acetaldehyde + Glyceraldehyde 3-phosphate in the cytosol. Deoxyribose-phosphate aldolase (EC 4.1.2.4), encoded by CLJU_RS08910.
- 2-Dehydro-3-deoxy-D-gluconate 6-phosphate -> Glyceraldehyde 3-phosphate + Pyruvate in the cytosol. 2-dehydro-3-deoxy-phosphogluconate aldolase (EC 4.1.2.14, 4.1.2.55), encoded by CLJU_RS05705 or CLJU_RS06680.
- ATP + D-Gluconate -> 6-Phospho-D-gluconate + ADP + H+ in the cytosol. Gluconokinase (EC 2.7.1.12), encoded by CLJU_RS05695.

Subsystem: Pentose phosphate pathway